Pathway: Metabolic pathways - Ectopseudomonas mendocina NK-01 (part 3 of 9)
KEGG pathway pmk01100
Organism: Ectopseudomonas mendocina NK-01 (Prokaryotes > Bacteria > other Gammaproteobacteria > Ectopseudomonas)
Projected from a reference pathway through KEGG orthologs, so not all of it need apply to this organism.

Siroheme biosynthesis, glutamyl-tRNA => siroheme (module M00846, complete in this genome)
Step 8: Sirohydrochlorin <=> Siroheme. Siroheme + 2 H+ <=> Fe2+ + Sirohydrochlorin (R02864, EC 4.99.1.4). Catalysed by uroporphyrin-III C-methyltransferase / precorrin-2 dehydrogenase / sirohydrochlorin ferrochelatase: MDS_2387.

Ubiquinone biosynthesis, O2-independent, prokaryotes, chorismate (+ polyprenyl-PP) => ubiquinol (module M00989, complete in this genome)
Step 1: Chorismate <=> 4-Hydroxybenzoate. Reaction R01302 (MDS_4740), as in step 1 of module M00117.
Step 2: 4-Hydroxybenzoate + all-trans-Polyprenyl diphosphate <=> 4-Hydroxy-3-polyprenylbenzoate. Reaction R05000 (MDS_4739), as in step 2 of module M00117.
Step 3: 4-Hydroxy-3-polyprenylbenzoate <=> 2-Polyprenylphenol. Reaction R04985 (MDS_0370, MDS_4129), as in step 3 of module M00117.
Step 4: 2-Polyprenylphenol <=> 2-Polyprenyl-6-hydroxyphenol. 2-Polyprenylphenol + Prephenate + Acceptor <=> 2-Polyprenyl-6-hydroxyphenol + Phenylpyruvate + CO2 + Reduced acceptor (R13439, EC 1.97.1.15). Catalysed by 2-(all-trans-polyprenyl)phenol 6-hydroxylase (prephenate) UbiU: MDS_2407; 2-(all-trans-polyprenyl)phenol 6-hydroxylase (prephenate) UbiV: MDS_2408.
Step 5: 2-Polyprenyl-6-hydroxyphenol <=> 2-Polyprenyl-6-methoxyphenol. Reaction R08769 (MDS_1951), as in step 5 of module M00117.
Step 6: 2-Polyprenyl-6-methoxyphenol <=> 2-Methoxy-6-all-trans-polyprenyl-1,4-benzoquinol. 2-Polyprenyl-6-methoxyphenol + Prephenate + Acceptor <=> 2-Methoxy-6-all-trans-polyprenyl-1,4-benzoquinol + Phenylpyruvate + CO2 + Reduced acceptor (R13440, EC 1.97.1.15). Catalysed by 2-(all-trans-polyprenyl)phenol 6-hydroxylase (prephenate) UbiU: MDS_2407; 2-(all-trans-polyprenyl)phenol 6-hydroxylase (prephenate) UbiV: MDS_2408.
Step 7: 2-Methoxy-6-all-trans-polyprenyl-1,4-benzoquinol <=> 5-Methoxy-2-methyl-3-(all-trans-polyprenyl)benzene-1,4-diol. Reaction R09737 (MDS_0561), as in step 7 of module M00117.
Step 8: 5-Methoxy-2-methyl-3-(all-trans-polyprenyl)benzene-1,4-diol <=> 3-Demethylubiquinol. 5-Methoxy-2-methyl-3-(all-trans-polyprenyl)benzene-1,4-diol + Prephenate + Acceptor <=> 3-Demethylubiquinol + Phenylpyruvate + CO2 + Reduced acceptor (R13441, EC 1.97.1.15). Catalysed by 2-(all-trans-polyprenyl)phenol 6-hydroxylase (prephenate) UbiU: MDS_2407; 2-(all-trans-polyprenyl)phenol 6-hydroxylase (prephenate) UbiV: MDS_2408.
Step 9: 3-Demethylubiquinol <=> Ubiquinol. Reaction R12657 (MDS_1951), as in step 9 of module M00117.

PreQ1 biosynthesis, GTP => 7-Aminomethyl-7-deazaguanine (module M00988, complete in this genome)
Step 1: GTP <=> Formamidopyrimidine nucleoside triphosphate. GTP + H2O <=> Formamidopyrimidine nucleoside triphosphate (R00428, EC 3.5.4.16). Catalysed by GTP cyclohydrolase IA: MDS_1934, MDS_3591; GTP cyclohydrolase IB: MDS_4870.
Step 2: Formamidopyrimidine nucleoside triphosphate <=> 2,5-Diaminopyrimidine nucleoside triphosphate. Formamidopyrimidine nucleoside triphosphate + H2O <=> 2,5-Diaminopyrimidine nucleoside triphosphate + Formate (R05046, EC 3.5.4.16). Catalysed by GTP cyclohydrolase IA: MDS_1934, MDS_3591; GTP cyclohydrolase IB: MDS_4870.
Step 3: 2,5-Diaminopyrimidine nucleoside triphosphate <=> 2,5-Diamino-6-(5'-triphosphoryl-3',4'-trihydroxy-2'-oxopentyl)-amino-4-oxopyrimidine (R05048, EC 3.5.4.16). Catalysed by GTP cyclohydrolase IA: MDS_1934, MDS_3591; GTP cyclohydrolase IB: MDS_4870.
Step 4: 2,5-Diamino-6-(5'-triphosphoryl-3',4'-trihydroxy-2'-oxopentyl)-amino-4-oxopyrimidine <=> 7,8-Dihydroneopterin 3'-triphosphate. 7,8-Dihydroneopterin 3'-triphosphate + H2O <=> 2,5-Diamino-6-(5'-triphosphoryl-3',4'-trihydroxy-2'-oxopentyl)-amino-4-oxopyrimidine (R04639, EC 3.5.4.16). Catalysed by GTP cyclohydrolase IA: MDS_1934, MDS_3591; GTP cyclohydrolase IB: MDS_4870.
Step 5: 7,8-Dihydroneopterin 3'-triphosphate <=> 6-Carboxy-5,6,7,8-tetrahydropterin. 7,8-Dihydroneopterin 3'-triphosphate + H2O <=> 6-Carboxy-5,6,7,8-tetrahydropterin + Acetaldehyde + Triphosphate (R09959, EC 4.1.2.50). Catalysed by 6-pyruvoyltetrahydropterin/6-carboxytetrahydropterin synthase: MDS_2769.
Step 6: 6-Carboxy-5,6,7,8-tetrahydropterin <=> 7-Carboxy-7-carbaguanine. 6-Carboxy-5,6,7,8-tetrahydropterin <=> 7-Carboxy-7-carbaguanine + Ammonia (R10002, EC 4.3.99.3). Catalysed by 7-carboxy-7-deazaguanine synthase: MDS_1314.
Step 7: 7-Carboxy-7-carbaguanine <=> 7-Cyano-7-carbaguanine. 2 ATP + Ammonia + 7-Carboxy-7-carbaguanine <=> 2 AMP + 2 Diphosphate + 7-Cyano-7-carbaguanine (R09978, EC 6.3.4.20). Catalysed by 7-cyano-7-deazaguanine synthase: MDS_1315.
Step 8: 7-Cyano-7-carbaguanine <=> 7-Aminomethyl-7-carbaguanine. 7-Aminomethyl-7-carbaguanine + 2 NADP+ <=> 7-Cyano-7-carbaguanine + 2 NADPH + 2 H+ (R07605, EC 1.7.1.13). Catalysed by 7-cyano-7-deazaguanine reductase: MDS_2974.

Methylcitrate cycle (module M00982, complete in this genome)
Step 1: Oxaloacetate + Propanoyl-CoA <=> 2-Methylcitrate. 2-Methylcitrate + CoA <=> Propanoyl-CoA + Oxaloacetate + H2O (R00931, EC 2.3.3.5). Catalysed by 2-methylcitrate synthase: MDS_2639.
Step 2: 2-Methylcitrate <=> 2-Methyl-trans-aconitate. 2-Methylcitrate <=> 2-Methyl-trans-aconitate + H2O (R11263, EC 4.2.1.117). Catalysed by 2-methylcitrate dehydratase (2-methyl-trans-aconitate forming): MDS_2638.
Step 3: 2-Methyl-trans-aconitate <=> (Z)-But-2-ene-1,2,3-tricarboxylate (R11264, EC 5.3.3.-). Catalysed by 2-methylaconitate isomerase: MDS_2637.
Step 4: (Z)-But-2-ene-1,2,3-tricarboxylate <=> (2S,3R)-3-Hydroxybutane-1,2,3-tricarboxylate. (2S,3R)-3-Hydroxybutane-1,2,3-tricarboxylate <=> (Z)-But-2-ene-1,2,3-tricarboxylate + H2O (R04425, EC 4.2.1.99). Catalysed by aconitate hydratase 2 / 2-methylisocitrate dehydratase: MDS_2127; aconitate hydratase A / 2-methylisocitrate dehydratase: MDS_2995.
Step 5: (2S,3R)-3-Hydroxybutane-1,2,3-tricarboxylate <=> Succinate. (2S,3R)-3-Hydroxybutane-1,2,3-tricarboxylate <=> Pyruvate + Succinate (R00409, EC 4.1.3.30). Catalysed by isocitrate/methylisocitrate lyase: MDS_2362; methylisocitrate lyase: MDS_2640.
Step 6: Succinate <=> Fumarate. Reaction R02164 (MDS_2258, MDS_2259, MDS_2256, MDS_2257), as in step 8 of module M00009.
Step 7: Fumarate <=> (S)-Malate. Reaction R01082 (MDS_3557, MDS_3157), as in step 9 of module M00009.
Step 8: (S)-Malate <=> Oxaloacetate. Reaction R00361 (MDS_3362, MDS_3979), as in step 10 of module M00009.

Shikimate pathway, phosphoenolpyruvate + erythrose-4P => chorismate (module M00022, complete in this genome)
Step 1: Phosphoenolpyruvate + D-Erythrose 4-phosphate <=> 2-Dehydro-3-deoxy-D-arabino-heptonate 7-phosphate. Phosphoenolpyruvate + D-Erythrose 4-phosphate + H2O <=> 2-Dehydro-3-deoxy-D-arabino-heptonate 7-phosphate + Orthophosphate (R01826, EC 2.5.1.54). Catalysed by 3-deoxy-7-phosphoheptulonate synthase: MDS_2584, MDS_2661, MDS_3241.
Step 2: 2-Dehydro-3-deoxy-D-arabino-heptonate 7-phosphate <=> 3-Dehydroquinate. 2-Dehydro-3-deoxy-D-arabino-heptonate 7-phosphate <=> 3-Dehydroquinate + Orthophosphate (R03083, EC 4.2.3.4). Catalysed by 3-dehydroquinate synthase: MDS_0585.
Step 3: 3-Dehydroquinate <=> 3-Dehydroshikimate. 3-Dehydroquinate <=> 3-Dehydroshikimate + H2O (R03084, EC 4.2.1.10). Catalysed by 3-dehydroquinate dehydratase II: MDS_0802, MDS_4142.
Step 4: 3-Dehydroshikimate <=> Shikimate. Shikimate + NADP+ <=> 3-Dehydroshikimate + NADPH + H+ (R02413, EC 1.1.1.25). Catalysed by shikimate dehydrogenase: MDS_0079.
Step 5: Shikimate <=> Shikimate 3-phosphate. ATP + Shikimate <=> ADP + Shikimate 3-phosphate (R02412, EC 2.7.1.71). Catalysed by shikimate kinase: MDS_0584.
Step 6: Shikimate 3-phosphate <=> 5-O-(1-Carboxyvinyl)-3-phosphoshikimate. Phosphoenolpyruvate + Shikimate 3-phosphate <=> Orthophosphate + 5-O-(1-Carboxyvinyl)-3-phosphoshikimate (R03460, EC 2.5.1.19). Catalysed by cyclohexadieny/prephenate dehydrogenase / 3-phosphoshikimate 1-carboxyvinyltransferase: MDS_1958.
Step 7: 5-O-(1-Carboxyvinyl)-3-phosphoshikimate <=> Chorismate. 5-O-(1-Carboxyvinyl)-3-phosphoshikimate <=> Chorismate + Orthophosphate (R01714, EC 4.2.3.5). Catalysed by chorismate synthase: MDS_1941.

Pyridoxal phosphate biosynthesis, erythrose-4P => pyridoxal-P (module M00124, complete in this genome)
Step 1: D-Erythrose 4-phosphate <=> 4-Phospho-D-erythronate. D-Erythrose 4-phosphate + NAD+ + H2O <=> 4-Phospho-D-erythronate + NADH + H+ (R01825, EC 1.2.1.72). Catalysed by D-erythrose 4-phosphate dehydrogenase: MDS_0493.
Step 2: 4-Phospho-D-erythronate <=> 2-Oxo-3-hydroxy-4-phosphobutanoate. 4-Phospho-D-erythronate + NAD+ <=> 2-Oxo-3-hydroxy-4-phosphobutanoate + NADH + H+ (R04210, EC 1.1.1.290). Catalysed by erythronate-4-phosphate dehydrogenase: MDS_2990.
Step 3: 2-Oxo-3-hydroxy-4-phosphobutanoate <=> O-Phospho-4-hydroxy-L-threonine. O-Phospho-4-hydroxy-L-threonine + 2-Oxoglutarate <=> 2-Oxo-3-hydroxy-4-phosphobutanoate + L-Glutamate (R05085, EC 2.6.1.52). Catalysed by phosphoserine aminotransferase: MDS_1955.
Step 4: O-Phospho-4-hydroxy-L-threonine <=> 2-Amino-3-oxo-4-phosphonooxybutyrate. O-Phospho-4-hydroxy-L-threonine + NAD+ <=> 2-Amino-3-oxo-4-phosphonooxybutyrate + NADH + H+ (R05681, EC 1.1.1.262). Catalysed by 4-hydroxythreonine-4-phosphate dehydrogenase: MDS_4350.
Step 5: 2-Amino-3-oxo-4-phosphonooxybutyrate <=> 3-Amino-2-oxopropyl phosphate. 2-Amino-3-oxo-4-phosphonooxybutyrate <=> 3-Amino-2-oxopropyl phosphate + CO2 (R07406, EC 1.1.1.262). Catalysed by 4-hydroxythreonine-4-phosphate dehydrogenase: MDS_4350.
Step 6: 3-Amino-2-oxopropyl phosphate <=> Pyridoxine phosphate. 3-Amino-2-oxopropyl phosphate + 1-Deoxy-D-xylulose 5-phosphate <=> Pyridoxine phosphate + Orthophosphate + 2 H2O (R05838, EC 2.6.99.2). Catalysed by pyridoxine 5-phosphate synthase: MDS_1534.
Step 7: Pyridoxine phosphate <=> Pyridoxal phosphate. Pyridoxine phosphate + Oxygen <=> Hydrogen peroxide + Pyridoxal phosphate (R00278, EC 1.4.3.5). Catalysed by pyridoxamine 5'-phosphate oxidase: MDS_1491.

Betaine degradation, bacteria, betaine => pyruvate (module M00975, complete in this genome)
Step 1: Betaine <=> N,N-Dimethylglycine. Betaine + NADH + H+ + Oxygen <=> N,N-Dimethylglycine + NAD+ + Formaldehyde + H2O (R13016, EC 1.14.13.251). Catalysed by glycine betaine monooxygenase A: MDS_4456; glycine betaine monooxygenase B: MDS_4455.
Step 2: N,N-Dimethylglycine <=> Sarcosine. N,N-Dimethylglycine + 2 Oxidized ferredoxin + H2O <=> Sarcosine + Formaldehyde + 2 Reduced ferredoxin + 2 H+ (R13028, EC 1.5.7.3). Catalysed by N,N-dimethylglycine/sarcosine dehydrogenase: MDS_0532; N,N-dimethylglycine/sarcosine dehydrogenase ferredoxin subunit: MDS_0531; N,N-dimethylglycine/sarcosine catabolism electron transfer flavoprotein subunit alpha: MDS_0530; N,N-dimethylglycine/sarcosine catabolism electron transfer flavoprotein subunit beta: MDS_0529.
Step 3: Sarcosine <=> Glycine. Sarcosine + H2O + Oxygen <=> Glycine + Formaldehyde + Hydrogen peroxide (R00610, EC 1.5.3.1). Catalysed by sarcosine oxidase: MDS_2848; sarcosine oxidase, subunit alpha: MDS_4448; sarcosine oxidase, subunit beta: MDS_4450; sarcosine oxidase, subunit delta: MDS_4449; sarcosine oxidase, subunit gamma: MDS_4447. Alternatively: Sarcosine + Tetrahydrofolate + Oxygen <=> Glycine + 5,10-Methylenetetrahydrofolate + Hydrogen peroxide (R12967, EC 1.5.3.24). Catalysed by sarcosine oxidase, subunit alpha: MDS_4448; sarcosine oxidase, subunit beta: MDS_4450; sarcosine oxidase, subunit delta: MDS_4449; sarcosine oxidase, subunit gamma: MDS_4447. Alternatively: Sarcosine + 2 Oxidized ferredoxin + H2O <=> Glycine + Formaldehyde + 2 Reduced ferredoxin + 2 H+ (R13029, EC 1.5.7.3). Catalysed by N,N-dimethylglycine/sarcosine dehydrogenase: MDS_0532; N,N-dimethylglycine/sarcosine dehydrogenase ferredoxin subunit: MDS_0531; N,N-dimethylglycine/sarcosine catabolism electron transfer flavoprotein subunit alpha: MDS_0530; N,N-dimethylglycine/sarcosine catabolism electron transfer flavoprotein subunit beta: MDS_0529.
Step 4: Glycine <=> L-Serine. 5,10-Methylenetetrahydrofolate + Glycine + H2O <=> Tetrahydrofolate + L-Serine (R00945, EC 2.1.2.1). Catalysed by glycine hydroxymethyltransferase: MDS_0862, MDS_0871, MDS_1373, MDS_1559, MDS_4451.
Step 5: L-Serine <=> Pyruvate. L-Serine <=> Pyruvate + Ammonia (R00220, EC 4.3.1.17, 4.3.1.19). Catalysed by L-serine dehydratase: MDS_4878; threonine dehydratase: MDS_0054, MDS_1565, MDS_4066, MDS_4553.

UDP-MurNAc biosynthesis, Fru-6P => UDP-MurNAc (module M00995, complete in this genome)
Step 1: D-Fructose 6-phosphate <=> D-Glucosamine 6-phosphate. L-Glutamine + D-Fructose 6-phosphate <=> L-Glutamate + D-Glucosamine 6-phosphate (R00768, EC 2.6.1.16). Catalysed by glutamine---fructose-6-phosphate transaminase (isomerizing): MDS_4937.
Step 2: D-Glucosamine 6-phosphate <=> alpha-D-Glucosamine 1-phosphate. alpha-D-Glucosamine 1-phosphate <=> D-Glucosamine 6-phosphate (R02060, EC 5.4.2.10). Catalysed by phosphoglucosamine mutase: MDS_3918.
Step 3: alpha-D-Glucosamine 1-phosphate <=> N-Acetyl-alpha-D-glucosamine 1-phosphate. Acetyl-CoA + alpha-D-Glucosamine 1-phosphate <=> CoA + N-Acetyl-alpha-D-glucosamine 1-phosphate (R05332, EC 2.3.1.157). Catalysed by bifunctional UDP-N-acetylglucosamine pyrophosphorylase / glucosamine-1-phosphate N-acetyltransferase: MDS_4940.
Step 4: N-Acetyl-alpha-D-glucosamine 1-phosphate <=> UDP-N-acetyl-alpha-D-glucosamine. UTP + N-Acetyl-alpha-D-glucosamine 1-phosphate <=> Diphosphate + UDP-N-acetyl-alpha-D-glucosamine (R00416, EC 2.7.7.23). Catalysed by bifunctional UDP-N-acetylglucosamine pyrophosphorylase / glucosamine-1-phosphate N-acetyltransferase: MDS_4940.
Step 5: UDP-N-acetyl-alpha-D-glucosamine <=> UDP-N-acetyl-3-(1-carboxyvinyl)-D-glucosamine. Phosphoenolpyruvate + UDP-N-acetyl-alpha-D-glucosamine <=> UDP-N-acetyl-3-(1-carboxyvinyl)-D-glucosamine + Orthophosphate (R00660, EC 2.5.1.7). Catalysed by UDP-N-acetylglucosamine 1-carboxyvinyltransferase: MDS_0971.
Step 6: UDP-N-acetyl-3-(1-carboxyvinyl)-D-glucosamine <=> UDP-N-acetylmuramate. UDP-N-acetylmuramate + NAD+ <=> UDP-N-acetyl-3-(1-carboxyvinyl)-D-glucosamine + NADH + H+ (R03191, EC 1.3.1.98). Catalysed by UDP-N-acetylmuramate dehydrogenase: MDS_1672. Alternatively: UDP-N-acetylmuramate + NADP+ <=> UDP-N-acetyl-3-(1-carboxyvinyl)-D-glucosamine + NADPH + H+ (R03192, EC 1.3.1.98). Catalysed by UDP-N-acetylmuramate dehydrogenase: MDS_1672.

Tryptophan biosynthesis, chorismate => tryptophan (module M00023, complete in this genome)
Step 1: Chorismate <=> Anthranilate. Chorismate + Ammonia <=> Anthranilate + Pyruvate + H2O (R00985, EC 4.1.3.27). Catalysed by anthranilate synthase component I: MDS_4331; anthranilate synthase component II: MDS_4330. Alternatively: Chorismate + L-Glutamine <=> Anthranilate + Pyruvate + L-Glutamate (R00986, EC 4.1.3.27). Catalysed by anthranilate synthase component I: MDS_4331; anthranilate synthase component II: MDS_4330.
Step 2: Anthranilate <=> N-(5-Phospho-D-ribosyl)anthranilate. N-(5-Phospho-D-ribosyl)anthranilate + Diphosphate <=> Anthranilate + 5-Phospho-alpha-D-ribose 1-diphosphate (R01073, EC 2.4.2.18). Catalysed by anthranilate phosphoribosyltransferase: MDS_4329.
Step 3: N-(5-Phospho-D-ribosyl)anthranilate <=> 1-(2-Carboxyphenylamino)-1-deoxy-D-ribulose 5-phosphate (R03509, EC 5.3.1.24). Catalysed by phosphoribosylanthranilate isomerase: MDS_2002.
Step 4: 1-(2-Carboxyphenylamino)-1-deoxy-D-ribulose 5-phosphate <=> Indoleglycerol phosphate. 1-(2-Carboxyphenylamino)-1-deoxy-D-ribulose 5-phosphate <=> Indoleglycerol phosphate + CO2 + H2O (R03508, EC 4.1.1.48). Catalysed by indole-3-glycerol phosphate synthase: MDS_4328.
Step 5: Indoleglycerol phosphate <=> L-Tryptophan. L-Serine + Indoleglycerol phosphate <=> L-Tryptophan + D-Glyceraldehyde 3-phosphate + H2O (R02722, EC 4.2.1.20). Catalysed by tryptophan synthase alpha chain: MDS_0092; tryptophan synthase beta chain: MDS_0093.

Ornithine biosynthesis, glutamate => ornithine (module M00028, complete in this genome)
Step 1: L-Glutamate <=> N-Acetyl-L-glutamate. Acetyl-CoA + L-Glutamate <=> CoA + N-Acetyl-L-glutamate (R00259, EC 2.3.1.1). Catalysed by glutamate N-acetyltransferase / amino-acid N-acetyltransferase: MDS_1020; amino-acid N-acetyltransferase: MDS_0413.
Step 2: N-Acetyl-L-glutamate <=> N-Acetyl-L-glutamate 5-phosphate. ATP + N-Acetyl-L-glutamate <=> ADP + N-Acetyl-L-glutamate 5-phosphate (R02649, EC 2.7.2.8). Catalysed by acetylglutamate kinase: MDS_4710.
Step 3: N-Acetyl-L-glutamate 5-phosphate <=> N-Acetyl-L-glutamate 5-semialdehyde. N-Acetyl-L-glutamate 5-semialdehyde + Orthophosphate + NADP+ <=> N-Acetyl-L-glutamate 5-phosphate + NADPH + H+ (R03443, EC 1.2.1.38). Catalysed by N-acetyl-gamma-glutamyl-phosphate reductase: MDS_4317.
Step 4: N-Acetyl-L-glutamate 5-semialdehyde <=> N-Acetylornithine. N-Acetylornithine + 2-Oxoglutarate <=> N-Acetyl-L-glutamate 5-semialdehyde + L-Glutamate (R02283, EC 2.6.1.11). Catalysed by acetylornithine/N-succinyldiaminopimelate aminotransferase: MDS_1558, MDS_4385.
Step 5: N-Acetylornithine <=> L-Ornithine. N-Acetylornithine + H2O <=> Acetate + L-Ornithine (R00669, EC 3.5.1.16). Catalysed by acetylornithine deacetylase: MDS_0412. Alternatively: N-Acetylornithine + L-Glutamate <=> L-Ornithine + N-Acetyl-L-glutamate (R02282, EC 2.3.1.35). Catalysed by glutamate N-acetyltransferase / amino-acid N-acetyltransferase: MDS_1020.

Threonine biosynthesis, aspartate => homoserine => threonine (module M00018, complete in this genome)
Step 1: L-Aspartate <=> 4-Phospho-L-aspartate. Reaction R00480 (MDS_1756), as in step 1 of module M00016.
Step 2: 4-Phospho-L-aspartate <=> L-Aspartate 4-semialdehyde. Reaction R02291 (MDS_1998), as in step 2 of module M00016.
Step 3: L-Aspartate 4-semialdehyde <=> L-Homoserine. L-Homoserine + NAD+ <=> L-Aspartate 4-semialdehyde + NADH + H+ (R01773, EC 1.1.1.3). Catalysed by homoserine dehydrogenase: MDS_3715. Alternatively: L-Homoserine + NADP+ <=> L-Aspartate 4-semialdehyde + NADPH + H+ (R01775, EC 1.1.1.3). Catalysed by homoserine dehydrogenase: MDS_3715.
Step 4: L-Homoserine <=> O-Phospho-L-homoserine. ATP + L-Homoserine <=> ADP + O-Phospho-L-homoserine (R01771, EC 2.7.1.39). Catalysed by phosphoserine / homoserine phosphotransferase: MDS_2653; homoserine kinase type II: MDS_0168.
Step 5: O-Phospho-L-homoserine <=> L-Threonine. O-Phospho-L-homoserine + H2O <=> L-Threonine + Orthophosphate (R01466, EC 4.2.3.1). Catalysed by threonine synthase: MDS_3714.

Denitrification, nitrate => nitrogen (module M00529, complete in this genome)
Step 1: Nitrate <=> Nitrite. Nitrite + Acceptor + H2O <=> Nitrate + Reduced acceptor (R00798, EC 1.7.99.-). Catalysed by assimilatory nitrate reductase catalytic subunit: MDS_2626; nitrate reductase (cytochrome): MDS_3258; nitrate reductase (cytochrome), electron transfer subunit: MDS_3259.
- Alternative to step 1: Nitrate <=> Nitrite. 2 Ferrocytochrome + Nitrate <=> 2 Ferricytochrome + Nitrite + H2O (R03071, EC 1.9.6.1). Catalysed by nitrate reductase (cytochrome): MDS_3258.
Step 2: Nitrite <=> Nitric oxide. Nitric oxide + H2O + Ferricytochrome c <=> Nitrite + Ferrocytochrome c + H+ (R00783, EC 1.7.2.1). Catalysed by nitrite reductase (NO-forming): MDS_0146. Alternatively: Nitric oxide + H2O + Oxidized azurin <=> Nitrite + Reduced azurin + H+ (R00785, EC 1.7.2.1). Catalysed by nitrite reductase (NO-forming): MDS_0146.
Step 3: Nitric oxide <=> Nitrous oxide. 2 Nitric oxide + 2 Ferrocytochrome c + 2 H+ <=> Nitrous oxide + 2 Ferricytochrome c + H2O (R00294, EC 1.7.2.5). Catalysed by nitric oxide reductase subunit C: MDS_0133; nitric oxide reductase subunit B: MDS_0132.
Step 4: Nitrous oxide <=> Nitrogen. Nitrogen + 2 Ferricytochrome c + H2O <=> Nitrous oxide + 2 Ferrocytochrome c + 2 H+ (R02804, EC 1.7.2.4). Catalysed by nitrous-oxide reductase: MDS_0139.

Pyrimidine deoxyribonucleotide biosynthesis, UDP => dTTP (module M00938, complete in this genome)
Step 1: UDP <=> dUDP. Reaction R02018 (MDS_3431, MDS_3432), as in step 7 of module M00053.
Step 2: dUDP <=> dUTP. Reaction R02331 (MDS_3769), as in step 8 of module M00053.
Step 3: dUTP <=> dUMP. dUTP + H2O <=> dUMP + Diphosphate (R02100, EC 3.6.1.23). Catalysed by dUTP diphosphatase: MDS_4708.
Step 4: dUMP <=> dTMP. dUMP + 5,10-Methylenetetrahydrofolate <=> Dihydrofolate + dTMP (R02101, EC 2.1.1.45). Catalysed by thymidylate synthase: MDS_4545.
Step 5: dTMP <=> dTDP. ATP + dTMP <=> ADP + dTDP (R02094, EC 2.7.4.9). Catalysed by dTMP kinase: MDS_1687.
Step 6: dTDP <=> dTTP. ATP + dTDP <=> ADP + dTTP (R02093, EC 2.7.4.6). Catalysed by nucleoside-diphosphate kinase: MDS_3769.

Adenine ribonucleotide degradation, AMP => Urate (module M00958, complete in this genome)
Step 1: AMP <=> IMP. Reaction R00181. No gene is listed for this step.
Step 2: IMP <=> Inosine. IMP + H2O <=> Inosine + Orthophosphate (R01126, EC 3.1.3.5, 3.1.3.-). Catalysed by 5'-nucleotidase: MDS_2657; 5'/3'-nucleotidase: MDS_3301; 5'-nucleotidase / UDP-sugar diphosphatase: MDS_1089; GMP/IMP 5'-nucleotidase: MDS_0451.
Step 3: From the substrate of step 1: AMP <=> Adenosine. AMP + H2O <=> Adenosine + Orthophosphate (R00183, EC 3.1.3.5). Catalysed by 5'-nucleotidase: MDS_2657; 5'/3'-nucleotidase: MDS_3301; 5'-nucleotidase / UDP-sugar diphosphatase: MDS_1089.
Step 4: Adenosine <=> Inosine. Adenosine + H2O <=> Inosine + Ammonia (R01560, EC 3.5.4.4). Catalysed by purine-nucleoside/S-methyl-5'-thioadenosine phosphorylase / adenosine deaminase: MDS_1058.
Step 5: Inosine <=> Hypoxanthine. Inosine + Orthophosphate <=> Hypoxanthine + alpha-D-Ribose 1-phosphate (R01863, EC 2.4.2.1). Catalysed by purine-nucleoside/S-methyl-5'-thioadenosine phosphorylase / adenosine deaminase: MDS_1058; purine/pyrimidine-nucleoside phosphorylase: MDS_2250.
Step 6: Hypoxanthine <=> Xanthine. Hypoxanthine + NAD+ + H2O <=> Xanthine + NADH + H+ (R01768, EC 1.17.1.4). Catalysed by xanthine dehydrogenase small subunit: MDS_1927; xanthine dehydrogenase large subunit: MDS_1926.
Step 7: Xanthine <=> Urate. Xanthine + NAD+ + H2O <=> Urate + NADH + H+ (R02103, EC 1.17.1.4). Catalysed by xanthine dehydrogenase small subunit: MDS_1927; xanthine dehydrogenase large subunit: MDS_1926.

Guanine ribonucleotide biosynthesis, IMP => GDP,GTP (module M00050, complete in this genome)
Step 1: IMP <=> Xanthosine 5'-phosphate. IMP + NAD+ + H2O <=> Xanthosine 5'-phosphate + NADH + H+ (R01130, EC 1.1.1.205). Catalysed by IMP dehydrogenase: MDS_3748.
Step 2: Xanthosine 5'-phosphate <=> GMP. ATP + Xanthosine 5'-phosphate + Ammonia <=> AMP + Diphosphate + GMP (R01230, EC 6.3.5.2). Catalysed by GMP synthase (glutamine-hydrolysing): MDS_3747. Alternatively: ATP + Xanthosine 5'-phosphate + L-Glutamine + H2O <=> AMP + Diphosphate + GMP + L-Glutamate (R01231, EC 6.3.5.2). Catalysed by GMP synthase (glutamine-hydrolysing): MDS_3747.
Step 3: GMP <=> GDP. ATP + GMP <=> ADP + GDP (R00332, EC 2.7.4.8). Catalysed by guanylate kinase: MDS_4719.
Step 4: GDP <=> GTP. ATP + GDP <=> ADP + GTP (R00330, EC 2.7.4.6). Catalysed by nucleoside-diphosphate kinase: MDS_3769.

Pyrimidine ribonucleotide biosynthesis, UMP => UDP/UTP,CDP/CTP (module M00052, complete in this genome)
Step 1: UMP <=> UDP. ATP + UMP <=> ADP + UDP (R00158, EC 2.7.4.22). Catalysed by uridylate kinase: MDS_3328.
Step 2: UDP <=> UTP. ATP + UDP <=> ADP + UTP (R00156, EC 2.7.4.6). Catalysed by nucleoside-diphosphate kinase: MDS_3769.
Step 3: UTP <=> CTP. ATP + UTP + Ammonia <=> ADP + Orthophosphate + CTP (R00571, EC 6.3.4.2). Catalysed by CTP synthase: MDS_3312. Alternatively: ATP + UTP + L-Glutamine + H2O <=> ADP + Orthophosphate + CTP + L-Glutamate (R00573, EC 6.3.4.2). Catalysed by CTP synthase: MDS_3312.
Step 4: CTP <=> CDP. ATP + CDP <=> ADP + CTP (R00570, EC 2.7.4.6). Catalysed by nucleoside-diphosphate kinase: MDS_3769.

Tyrosine degradation, tyrosine => homogentisate (module M00044, complete in this genome)
Step 1: L-Tyrosine <=> 3-(4-Hydroxyphenyl)pyruvate. L-Tyrosine + 2-Oxoglutarate <=> 3-(4-Hydroxyphenyl)pyruvate + L-Glutamate (R00734, EC 2.6.1.1, 2.6.1.57, 2.6.1.9). Catalysed by aspartate aminotransferase: MDS_3413; histidinol-phosphate aminotransferase: MDS_0974, MDS_1957; aromatic-amino-acid transaminase: MDS_1980.
Step 2: 3-(4-Hydroxyphenyl)pyruvate <=> Homogentisate. 3-(4-Hydroxyphenyl)pyruvate + Oxygen <=> Homogentisate + CO2 (R02521, EC 1.13.11.27). Catalysed by 4-hydroxyphenylpyruvate dioxygenase: MDS_3147.
Step 3: Homogentisate <=> 4-Maleylacetoacetate. Homogentisate + Oxygen <=> 4-Maleylacetoacetate (R02519, EC 1.13.11.5). Catalysed by homogentisate 1,2-dioxygenase: MDS_3146.
Step 4: 4-Maleylacetoacetate <=> 4-Fumarylacetoacetate (R03181, EC 5.2.1.2). Catalysed by maleylacetoacetate isomerase: MDS_3144.
Step 5: 4-Fumarylacetoacetate <=> Acetoacetate + Fumarate. Acetoacetate + Fumarate <=> 4-Fumarylacetoacetate + H2O (R01364, EC 3.7.1.2). Catalysed by fumarylacetoacetate (FAA) hydrolase: MDS_3145.

NAD biosynthesis, aspartate => quinolinate => NAD (module M00115, complete in this genome)
Step 1: L-Aspartate <=> Iminoaspartate. L-Aspartate + Oxygen <=> Iminoaspartate + Hydrogen peroxide (R00481, EC 1.4.3.16). Catalysed by L-aspartate oxidase: MDS_1521.
Step 2: Iminoaspartate <=> Quinolinate. Quinolinate + 2 H2O + Orthophosphate <=> Iminoaspartate + Glycerone phosphate (R04292, EC 2.5.1.72). Catalysed by quinolinate synthase: MDS_1316.
Step 3: Quinolinate <=> Nicotinate D-ribonucleotide. Nicotinate D-ribonucleotide + Diphosphate + CO2 <=> Quinolinate + 5-Phospho-alpha-D-ribose 1-diphosphate (R03348, EC 2.4.2.19). Catalysed by nicotinate-nucleotide pyrophosphorylase (carboxylating): MDS_0892.
Step 4: Nicotinate D-ribonucleotide <=> Deamino-NAD+. ATP + Nicotinate D-ribonucleotide <=> Diphosphate + Deamino-NAD+ (R03005, EC 2.7.7.1, 2.7.7.18). Catalysed by nicotinate-nucleotide adenylyltransferase: MDS_4106; HTH-type transcriptional regulator, transcriptional repressor of NAD biosynthesis genes: MDS_1611.
Step 5: Deamino-NAD+ <=> NAD+. ATP + Deamino-NAD+ + Ammonia <=> AMP + Diphosphate + NAD+ (R00189, EC 6.3.1.5). Catalysed by NAD+ synthase: MDS_1466.

Pentose phosphate pathway, non-oxidative phase, fructose-6P => ribose-5P (module M00007, complete in this genome)
Step 1: D-Fructose 6-phosphate + D-Glyceraldehyde 3-phosphate <=> D-Erythrose 4-phosphate + D-Xylulose 5-phosphate (R01067, EC 2.2.1.1). Catalysed by transketolase: MDS_0492, MDS_1706, MDS_1707.
Step 2: D-Erythrose 4-phosphate + D-Fructose 6-phosphate <=> Sedoheptulose 7-phosphate + D-Glyceraldehyde 3-phosphate. Sedoheptulose 7-phosphate + D-Glyceraldehyde 3-phosphate <=> D-Erythrose 4-phosphate + D-Fructose 6-phosphate (R08575, EC 2.2.1.2). Catalysed by transaldolase: MDS_2966.
Step 3: Sedoheptulose 7-phosphate + D-Glyceraldehyde 3-phosphate <=> D-Ribose 5-phosphate + D-Xylulose 5-phosphate (R01641, EC 2.2.1.1). Catalysed by transketolase: MDS_0492, MDS_1706, MDS_1707.
Step 4: D-Xylulose 5-phosphate <=> D-Ribulose 5-phosphate. D-Ribulose 5-phosphate <=> D-Xylulose 5-phosphate (R01529, EC 5.1.3.1). Catalysed by ribulose-phosphate 3-epimerase: MDS_4333.
Step 5: D-Ribulose 5-phosphate <=> D-Ribose 5-phosphate. D-Ribose 5-phosphate <=> D-Ribulose 5-phosphate (R01056, EC 5.3.1.6). Catalysed by ribose 5-phosphate isomerase A: MDS_4554.

Coenzyme A biosynthesis, pantothenate => CoA (module M00120, complete in this genome)
Step 1: Pantothenate <=> D-4'-Phosphopantothenate. ATP + Pantothenate <=> ADP + D-4'-Phosphopantothenate (R03018, EC 2.7.1.33). Catalysed by type III pantothenate kinase: MDS_4309.
Step 2: D-4'-Phosphopantothenate <=> (R)-4'-Phosphopantothenoyl-L-cysteine. CTP + D-4'-Phosphopantothenate + L-Cysteine <=> CMP + Diphosphate + (R)-4'-Phosphopantothenoyl-L-cysteine (R04231, EC 6.3.2.5). Catalysed by phosphopantothenoylcysteine decarboxylase / phosphopantothenate---cysteine ligase: MDS_4707.
Step 3: (R)-4'-Phosphopantothenoyl-L-cysteine <=> Pantetheine 4'-phosphate. (R)-4'-Phosphopantothenoyl-L-cysteine <=> Pantetheine 4'-phosphate + CO2 (R03269, EC 4.1.1.36). Catalysed by phosphopantothenoylcysteine decarboxylase / phosphopantothenate---cysteine ligase: MDS_4707.
Step 4: Pantetheine 4'-phosphate <=> Dephospho-CoA. ATP + Pantetheine 4'-phosphate <=> Diphosphate + Dephospho-CoA (R03035, EC 2.7.7.3). Catalysed by pantetheine-phosphate adenylyltransferase: MDS_4513.
Step 5: Dephospho-CoA <=> CoA. ATP + Dephospho-CoA <=> ADP + CoA (R00130, EC 2.7.1.24). Catalysed by dephospho-CoA kinase: MDS_0884.

Biotin biosynthesis, pimeloyl-ACP/CoA => biotin (module M00123, complete in this genome)
Step 1: Pimeloyl-[acyl-carrier protein] <=> 8-Amino-7-oxononanoate. Pimeloyl-[acyl-carrier protein] + L-Alanine <=> 8-Amino-7-oxononanoate + Acyl-carrier protein + CO2 (R10124, EC 2.3.1.47). Catalysed by 8-amino-7-oxononanoate synthase: MDS_4406.
Step 2: New starting compound: Pimeloyl-CoA <=> 8-Amino-7-oxononanoate. Pimeloyl-CoA + L-Alanine <=> 8-Amino-7-oxononanoate + CoA + CO2 (R03210, EC 2.3.1.47). Catalysed by 8-amino-7-oxononanoate synthase: MDS_4406.
Step 3: 8-Amino-7-oxononanoate <=> 7,8-Diaminononanoate. S-Adenosyl-L-methionine + 8-Amino-7-oxononanoate <=> S-Adenosyl-4-methylthio-2-oxobutanoate + 7,8-Diaminononanoate (R03231, EC 2.6.1.62). Catalysed by adenosylmethionine---8-amino-7-oxononanoate aminotransferase: MDS_0472.
Step 4: 7,8-Diaminononanoate <=> Dethiobiotin. ATP + 7,8-Diaminononanoate + CO2 <=> ADP + Orthophosphate + Dethiobiotin (R03182, EC 6.3.3.3). Catalysed by dethiobiotin synthetase: MDS_4403.
Step 5: Dethiobiotin <=> Biotin. Dethiobiotin + Sulfur donor + 2 S-Adenosyl-L-methionine + 2 e- + 2 H+ <=> Biotin + 2 L-Methionine + 2 5'-Deoxyadenosine (R01078, EC 2.8.1.6). Catalysed by biotin synthase: MDS_4407.

Arginine succinyltransferase pathway, arginine => glutamate (module M00879, complete in this genome)
Step 1: L-Arginine <=> N2-Succinyl-L-arginine. Succinyl-CoA + L-Arginine <=> CoA + N2-Succinyl-L-arginine (R00832, EC 2.3.1.109). Catalysed by arginine N-succinyltransferase: MDS_1748, MDS_1749.
Step 2: N2-Succinyl-L-arginine <=> N2-Succinyl-L-ornithine. N2-Succinyl-L-arginine + 2 H2O <=> N2-Succinyl-L-ornithine + CO2 + 2 Ammonia (R04189, EC 3.5.3.23). Catalysed by succinylarginine dihydrolase: MDS_1751.
Step 3: N2-Succinyl-L-ornithine <=> N-Succinyl-L-glutamate 5-semialdehyde. N2-Succinyl-L-ornithine + 2-Oxoglutarate <=> N-Succinyl-L-glutamate 5-semialdehyde + L-Glutamate (R04217, EC 2.6.1.81). Catalysed by succinylornithine aminotransferase: MDS_1747.
Step 4: N-Succinyl-L-glutamate 5-semialdehyde <=> N-Succinyl-L-glutamate. N-Succinyl-L-glutamate 5-semialdehyde + NAD+ + H2O <=> N-Succinyl-L-glutamate + NADH + H+ (R05049, EC 1.2.1.71). Catalysed by succinylglutamic semialdehyde dehydrogenase: MDS_1750.
Step 5: N-Succinyl-L-glutamate <=> L-Glutamate. N-Succinyl-L-glutamate + H2O <=> L-Glutamate + Succinate (R00411, EC 3.5.1.96). Catalysed by succinylglutamate desuccinylase: MDS_1753.
